SRR9205751.asm1 (Gibbons-Lab/2021_microbiome_course_data): Glyoxylate and dicarboxylate metabolism
Organism: an organism or community that the file does not name
3 reactions and 5 genes.
The model file names no subsystems; reactions are grouped by the subsystem or pathway that their identifiers have in BiGG, VMH, KEGG or MetaCyc, so a group may be only a fragment of its pathway.

1. 2-dehydro-3-deoxy-phosphogluconate aldolase (DDPGA), EC 4.1.3.16, 4.1.3.42
   4 Hydroxy 2 oxoglutarate <=> Glyoxylate + Pyruvate  (cytosol)
   Genes: k141_117_39

2. Glyoxylate oxidase (GLXO1)
   Glyoxylate + H2O + Nicotinamide adenine dinucleotide => 2 H+ + Nicotinamide adenine dinucleotide - reduced + Oxalate  (cytosol)
   Genes: k141_66_257

3. (3R)-3-Hydroxybutanoyl-CoA hydro-lyase (HBCHLR), EC 4.2.1.55
   (R)-3-Hydroxybutyryl-CoA <=> Crotonoyl-CoA + H2O  (cytosol)
   Genes: k141_31_46 or k141_35_143 or k141_60_39

Genes: k141_117_39, k141_66_257, k141_31_46, k141_35_143, k141_60_39